AGORA2 Bacillus toyonensis HuB4 10: genome-scale metabolic model of Bacillus toyonensis HuB4 10 (version 2.01)
AGORA2 reconstructs the metabolism of human-associated microbes: drafts from KBase/ModelSEED refined with the DEMETER pipeline (Heinken et al. 2023, PMID 36658342).

The model has 1550 reactions, 1285 metabolites and 1248 genes. Metabolites by compartment: cytosol 1122, extracellular space 163.

Subsystems (reactions, genes):
- Glycerophospholipid metabolism: 189, 34
- Transport, extracellular: 184, 232
- Exchange/demand reaction: 182, 120
- Fatty acid synthesis: 119, 21
- Cell wall biosynthesis: 72, 39
- Nucleotide interconversion: 71, 51
- Valine, leucine, and isoleucine metabolism: 43, 45
- Arginine and proline metabolism: 36, 41
- Glycolysis/gluconeogenesis: 33, 42
- Methionine and cysteine metabolism: 29, 40
- Reactions with no subsystem: 26, 58
- Ubiquinone and other terpenoid-quinone biosynthesis: 25, 13
- Folate metabolism: 24, 24
- Starch and sucrose metabolism: 24, 10
- Citric acid cycle: 23, 23
- Glycine, serine, alanine, and threonine metabolism: 22, 28
- Pyrimidine synthesis: 21, 17
- Pentose phosphate pathway: 21, 22
- Peptide metabolism: 18, 7
- Pyruvate metabolism: 17, 28
- Histidine metabolism: 17, 21
- Biotin metabolism: 15, 9
- Thiamine metabolism: 15, 18
- NAD metabolism: 15, 15
- Terpenoid backbone biosynthesis: 15, 10
- Tryptophan metabolism: 13, 20
- Pyrimidine catabolism: 13, 10
- Butanoate metabolism: 12, 18
- Aminosugar metabolism: 12, 15
- Vitamin B2 metabolism: 12, 13
- Phenylalanine metabolism: 12, 25
- Glyoxylate and dicarboxylate metabolism: 11, 15
- Glutamate metabolism: 11, 18
- Vitamin B12 metabolism: 11, 8
- CoA synthesis: 11, 14
- Purine synthesis: 11, 12
- Alanine and aspartate metabolism: 11, 27
- Heme synthesis: 10, 13
- Lysine metabolism: 9, 10
- Purine catabolism: 9, 18
- Propanoate metabolism: 9, 15
- Fatty acid oxidation: 9, 10
- Drug metabolism: 8, 10
- Urea cycle: 7, 12
- Fructose and mannose metabolism: 7, 4
- Tyrosine metabolism: 6, 15
- Vitamin B6 metabolism: 6, 7
- Sulfur metabolism: 6, 9
- Nitrogen metabolism: 5, 2
- Unassigned: 5, 8
- Beta-alanine metabolism: 4, 4
- Nucleotide salvage pathway: 4, 5
- Tetrahydrobiopterin metabolism: 4, 5
- Cholesterol metabolism: 4, 4
- Galactose metabolism: 4, 13
- Pentose and glucuronate interconversions: 3, 4
- Inositol phosphate metabolism: 3, 1
- ROS detoxification: 3, 15
- Aminobenzoate degradation: 2, 3
- Glutathione metabolism: 2, 7
- Oxidative phosphorylation: 2, 5
- Nucleotide sugar metabolism: 2, 4
- tRNA Charging: 2, 2
- Lipopolysaccharide biosynthesis: 2, 2
- Ascorbate and aldarate metabolism: 2, 1
- Biosynthesis of siderophore group nonribosomal peptides: 2, 7
- Naphthalene degradation: 2, 3
- Benzoate degradation: 1, 1
- Carbon fixation pathways in prokaryotes: 1, 1
- Phosphonate and phosphinate metabolism: 1, 1
- Miscellaneous: 1, 4
- Selenoamino acid metabolism: 1, 1
- Squalene and cholesterol synthesis: 1, 1
- Aminophosphonate metabolism: 1, 1
- Lipoate metabolism: 1, 1
- Plant polysaccharide degradation: 1, 1
- Zeatin biosynthesis: 1, 1
- Others: 1, 1